Sulfur metabolism in Escherichia coli DEC1B
Subsystem of AGORA2 Escherichia coli DEC1B, a genome-scale metabolic model of Escherichia coli DEC1B, version 2.01. It holds 14 reactions and 22 genes.

- S-Alkyl-L-cysteine S-oxide <-> 2-aminoacrylic acid + Alkyl sulfenate in the cytosol. S-Alkyl-L-cysteine S-oxide alkyl-sulfenate-lyase, encoded by BC88_RS07975 or WP_001339999.1.
- Menaquinol 8 + Phosphoadenosine phosphosulfate -> 2 H+ + Menaquinone 8 + adenosine 3,5-bismonophosphate(4-) + Sulfite in the cytosol. Adenosine phosphosulfate reductase (Menaquinol) (EC 1.8.4.8), encoded by 868134.3.3146_12.peg.
- alpha-D-Glucosyl-1,6-alpha-D-glucosyl-1,6-alpha-D-glucosyl-1,3-1-O- alkyl-2-O-acylglycerol + Phosphoadenosine phosphosulfate <-> 6-Sulfo-alpha-D-glucosyl-1,6-alpha-D-glucosyl-1,6-alpha-D-glucosyl- 1,3-1-O-alkyl-2-O-acylglycerol + H+ + adenosine 3,5-bismonophosphate(4-) in the cytosol. 3-Phosphoadenylylsulfate:triglucosyl-1-O-alkyl-2-O-acylglycerol 6-sulfotransferase, encoded by WP_000459867.1.
- 5 H+ + 3 NADPH + Sulfite -> 3 H2O + Hydrogen sulfide + 3 NADP+ in the cytosol. sulfite reductase (NADPH2) (EC 1.8.1.2), encoded by 868134.3.3147_14.peg or 868134.3.3148_15.peg.
- 2 Reduced glutathione + thiosulfate(2-) <-> Oxidized glutathione + Hydrogen sulfide + Sulfite in the cytosol. Thiosulfate thiol sulfurtransferase, encoded by WP_000144571.1.
- hydrogen cyanide + thiosulfate(2-) <-> H+ + Sulfite + thiocyanate in the cytosol. Thiosulfate Sulfurtransferase (EC 2.8.1.1), encoded by BC88_RS06050.
- 2 Aryl thiol + Hydroperoxide <-> H2O + alcohol + Oxidized thiol-containing reductant (R-S-S-R) in the cytosol. thiol-containing-reductant:hydroperoxide oxidoreductase, encoded by WP_001068682.1 or WP_000152307.1.
- Acetoacetate + Coenzyme M + NADP+ <-> CO2 + NADPH + 2-(2-Oxopropylthio)ethanesulfonate in the cytosol. 2-mercaptoethanesulfonate,acetoacetate:NADP+ oxidoreductase, encoded by WP_000537423.1.
- H2O + S-Methyl-3-phospho-1-thio-D-glycerate <-> H+ + S-Methyl-1-thio-D-glycerate + phosphate in the cytosol. S-Methyl-3-phospho-1-thio-D-glycerate phosphohydrolase, encoded by BC88_RS06255 or WP_001031713.1.
- phosphate + Sulfoacetaldehyde -> Acetyl phosphate + H+ + Sulfite in the cytosol. Sulfoacetaldehyde acetyltransferase (EC 2.3.3.15), encoded by WP_001285876.1 or BC88_RS22005.
- ATP + GTP + H2O + sulfate -> 5-adenylyl sulfate(2-) + GDP + phosphate + Diphosphate in the cytosol. Sulfate adenyltransferase (EC 2.7.7.4), encoded by (BC88_RS09660 or WP_000372392.1) and BC88_RS09665.
- Reduced FMN + O2 + Taurine -> Aminoacetaldehyde + FMN + H2O + H+ + Sulfite in the cytosol. FMN-dependent monooxygenase taurine, encoded by BC88_RS18875 or WP_000055990.1.
- H2O + Phosphoadenosine phosphosulfate + Reduced thioredoxin -> AMP + 2 H+ + phosphate + Sulfite + Oxidized thioredoxin in the cytosol. AMP,sulfite:thioredoxin-disulfide oxidoreductase(adenosine-5-phosphosulfate-forming) (EC 1.8.4.10), encoded by BC88_RS09640 and unknown gene.
- H+ + NADPH + Oxidized thioredoxin <-> NADP+ + Reduced thioredoxin in the cytosol. Thioredoxin reductase (EC 1.8.1.9), encoded by BC88_RS19100.